# Tryptophan metabolism - Vibrio sp. STUT-A16
KEGG pathway vis00380
Organism: Vibrio sp. STUT-A16 (Prokaryotes > Bacteria > other Gammaproteobacteria > Vibrio)
Genes are placed on KEGG's reference pathway by orthology. The organism may not use every step.
Only part of this genome's gene assignments is listed here.
Class: Metabolism > Amino acid metabolism

## Reactions
* L-Tryptophan => Indole. L-Tryptophan + H2O <=> Indole + Pyruvate + Ammonia (R00673, EC 4.1.99.1). Catalysed by tryptophanase: tnaA (VspSTUT16_41200).
* 3-Hydroxyanthranilate => Cinnavalininate. 2 3-Hydroxyanthranilate + 4 Oxygen <=> Cinnavalininate + 2 Superoxide + 2 Hydrogen peroxide + 2 H+ (R02670, EC 1.11.1.21). Catalysed by catalase-peroxidase: katG2 (VspSTUT16_32850).
* Crotonoyl-CoA => (S)-3-Hydroxybutanoyl-CoA. (S)-3-Hydroxybutanoyl-CoA <=> Crotonoyl-CoA + H2O (R03026, EC 4.2.1.17). Catalysed by 3-hydroxyacyl-CoA dehydrogenase / enoyl-CoA hydratase / 3-hydroxybutyryl-CoA epimerase: fadJ (VspSTUT16_08560); 3-hydroxyacyl-CoA dehydrogenase / enoyl-CoA hydratase / 3-hydroxybutyryl-CoA epimerase / enoyl-CoA isomerase: fadB (VspSTUT16_00190).
* (S)-3-Hydroxybutanoyl-CoA => Acetoacetyl-CoA. (S)-3-Hydroxybutanoyl-CoA + NAD+ <=> Acetoacetyl-CoA + NADH + H+ (R01975, EC 1.1.1.35). Catalysed by 3-hydroxyacyl-CoA dehydrogenase / enoyl-CoA hydratase / 3-hydroxybutyryl-CoA epimerase: fadJ; 3-hydroxyacyl-CoA dehydrogenase / enoyl-CoA hydratase / 3-hydroxybutyryl-CoA epimerase / enoyl-CoA isomerase: fadB.
* Acetoacetyl-CoA => Acetyl-CoA. 2 Acetyl-CoA <=> CoA + Acetoacetyl-CoA (R00238, EC 2.3.1.9). Catalysed by acetyl-CoA C-acetyltransferase: VspSTUT16_45870.
